Fatty acid biosynthesis in Chlorobium phaeobacteroides (strain BS1)
Subsystem of Path2Models BMID000000141762, a genome-scale metabolic model of Chlorobium phaeobacteroides (strain BS1). It holds 43 reactions and 14 genes.
The model assigns no subsystems; reactions are grouped by the KEGG pathway of their KEGG reaction, so a group may be only a fragment of its pathway. Arrows are two-way because the pipeline did not curate directions.

- H(+) + NADH(2-) + (2E)-Octadecenoyl-[acp] <-> Octadecanoyl-[acyl-carrier protein] + NAD(+) in the intracellular. R07765 (EC 1.3.1.93), encoded by Cphamn1_0798.
- H(+) + NADH(2-) + trans-Hexadec-2-enoyl-[acp] <-> NAD(+) + palmitoyl-[acyl-carrier protein] in the intracellular. Hexadecanoyl-[acyl-carrier protein]:malonyl-CoA C-acyltransferase(decarboxylating, oxoacyl- and enoyl-reducing) (EC 1.3.1.9, 2.3.1.86), encoded by Cphamn1_0798.
- CO(2) + 3-Oxostearoyl-[acp] + holo-[acyl-carrier protein] <-> carboxyacetyl-[acyl-carrier protein] + palmitoyl-[acyl-carrier protein] in the intracellular. R07762 (EC 2.3.1.179, 2.3.1.199, 2.3.1.41), encoded by Cphamn1_0178.
- H(+) + trans-Hexadec-2-enoyl-[acp] + NADPH <-> NADP(+) + palmitoyl-[acyl-carrier protein] in the intracellular. Hexadecanoyl-[acyl-carrier protein:malonyl-CoA C-acyltransferase(decarboxylating, oxoacyl- and enoyl-reducing and thioester-hydrolysing) (EC 1.3.1.10, 2.3.1.85), encoded by Cphamn1_0798.
- H(+) + 3-Oxostearoyl-[acp] + NADPH <-> 3-Hydroxyoctadecanoyl-[acp] + NADP(+) in the intracellular. R07763 (EC 1.1.1.100), encoded by Cphamn1_0180 or Cphamn1_0460 or Cphamn1_1394.
- H(+) + 3-oxopalmitoyl-[acyl-carrier protein] + NADPH <-> (3R)-3-Hydroxypalmitoyl-[acyl-carrier protein] + NADP(+) in the intracellular. (3R)-3-Hydroxypalmitoyl-[acyl-carrier-protein]:NADP+ oxidoreductase (EC 1.1.1.100, 2.3.1.85, 2.3.1.86), encoded by Cphamn1_0180 or Cphamn1_0460 or Cphamn1_1394.
- H2O + trans-Hexadec-2-enoyl-[acp] <-> (3R)-3-Hydroxypalmitoyl-[acyl-carrier protein] in the intracellular. (3R)-3-Hydroxypalmitoyl-[acyl-carrier-protein] hydro-lyase (EC 2.3.1.85, 2.3.1.86, 4.2.1.59, 4.2.1.61), encoded by Cphamn1_0545.
- H(+) + 3-Oxotetradecanoyl-[acp] + NADPH <-> (3R)-3-Hydroxytetradecanoyl-[acyl-carrier protein] + NADP(+) in the intracellular. (3R)-3-Hydroxytetradecanoyl-[acyl-carrier-protein]:NADP+ oxidoreductase (EC 1.1.1.100, 2.3.1.85, 2.3.1.86), encoded by Cphamn1_0180 or Cphamn1_0460 or Cphamn1_1394.
- H2O + trans-Tetradec-2-enoyl-[acp] <-> (3R)-3-Hydroxytetradecanoyl-[acyl-carrier protein] in the intracellular. (3R)-3-Hydroxypalmitoyl-[acyl-carrier-protein] hydro-lyase (EC 2.3.1.85, 2.3.1.86, 4.2.1.59, 4.2.1.61), encoded by Cphamn1_0545.
- H(+) + 3-Oxododecanoyl-[acp] + NADPH <-> (R)-3-Hydroxydodecanoyl-[acp] + NADP(+) in the intracellular. (3R)-3-Hydroxydodecanoyl-[acyl-carrier-protein]:NADP+ oxidoreductase (EC 1.1.1.100, 2.3.1.85, 2.3.1.86), encoded by Cphamn1_0180 or Cphamn1_0460 or Cphamn1_1394.
- H2O + trans-Dodec-2-enoyl-[acp] <-> (R)-3-Hydroxydodecanoyl-[acp] in the intracellular. (3R)-3-Hydroxybutanoyl-[acyl-carrier-protein] hydro-lyase (EC 2.3.1.85, 2.3.1.86, 4.2.1.58, 4.2.1.59, 4.2.1.60, 4.2.1.61), encoded by Cphamn1_0545.
- H(+) + 3-Oxodecanoyl-[acp] + NADPH <-> (3R)-3-Hydroxydecanoyl-[acyl-carrier protein] + NADP(+) in the intracellular. (3R)-3-Hydroxydecanoyl-[acyl-carrier-protein]:NADP+ oxidoreductase (EC 1.1.1.100, 2.3.1.85, 2.3.1.86), encoded by Cphamn1_0180 or Cphamn1_0460 or Cphamn1_1394.
- H2O + trans-Dec-2-enoyl-[acp] <-> (3R)-3-Hydroxydecanoyl-[acyl-carrier protein] in the intracellular. (3R)-3-Hydroxybutanoyl-[acyl-carrier-protein] hydro-lyase (EC 2.3.1.85, 2.3.1.86, 4.2.1.58, 4.2.1.59, 4.2.1.60, 4.2.1.61), encoded by Cphamn1_0545.
- H(+) + 3-Oxooctanoyl-[acp] + NADPH <-> (3R)-3-Hydroxyoctanoyl-[acyl-carrier protein] + NADP(+) in the intracellular. (3R)-3-Hydroxyoctanoyl-[acyl-carrier-protein]:NADP+ oxidoreductase (EC 1.1.1.100, 2.3.1.85, 2.3.1.86), encoded by Cphamn1_0180 or Cphamn1_0460 or Cphamn1_1394.
- H2O + trans-Oct-2-enoyl-[acp] <-> (3R)-3-Hydroxyoctanoyl-[acyl-carrier protein] in the intracellular. (3R)-3-Hydroxybutanoyl-[acyl-carrier-protein] hydro-lyase (EC 2.3.1.85, 2.3.1.86, 4.2.1.58, 4.2.1.59, 4.2.1.61), encoded by Cphamn1_0545.
- H(+) + 3-Oxohexanoyl-[acp] + NADPH <-> (R)-3-Hydroxyhexanoyl-[acp] + NADP(+) in the intracellular. (3R)-3-Hydroxyhexanoyl-[acyl-carrier-protein]:NADP+ oxidoreductase (EC 1.1.1.100, 2.3.1.85, 2.3.1.86), encoded by Cphamn1_0180 or Cphamn1_0460 or Cphamn1_1394.
- H2O + trans-Hex-2-enoyl-[acp] <-> (R)-3-Hydroxyhexanoyl-[acp] in the intracellular. (3R)-3-Hydroxybutanoyl-[acyl-carrier-protein] hydro-lyase (EC 2.3.1.85, 2.3.1.86, 4.2.1.58, 4.2.1.59), encoded by Cphamn1_0545.
- H(+) + acetoacetyl-[acyl-carrier protein] + NADPH <-> NADP(+) + (3R)-3-Hydroxybutanoyl-[acyl-carrier protein] in the intracellular. (3R)-3-Hydroxybutanoyl-[acyl-carrier protein]:NADP+ oxidoreductase (EC 1.1.1.100, 2.3.1.85, 2.3.1.86), encoded by Cphamn1_0180 or Cphamn1_0460 or Cphamn1_1394.
- H2O + But-2-enoyl-[acyl-carrier protein] <-> (3R)-3-Hydroxybutanoyl-[acyl-carrier protein] in the intracellular. (3R)-3-Hydroxybutanoyl-[acyl-carrier-protein] hydro-lyase (EC 4.2.1.58, 4.2.1.59), encoded by Cphamn1_0545.
- H(+) + trans-Tetradec-2-enoyl-[acp] + NADPH <-> NADP(+) + myristoyl-[acyl-carrier protein] in the intracellular. Tetradecanoyl-[acyl-carrier protein]:malonyl-CoA C-acyltransferase(decarboxylating, oxoacyl- and enoyl-reducing and thioester-hydrolysing) (EC 1.3.1.10, 2.3.1.85), encoded by Cphamn1_0798.
- CO(2) + 3-oxopalmitoyl-[acyl-carrier protein] + holo-[acyl-carrier protein] <-> carboxyacetyl-[acyl-carrier protein] + myristoyl-[acyl-carrier protein] in the intracellular. Tetradecanoyl-[acyl-carrier protein]:malonyl-[acyl-carrier-protein] C-acyltransferase (decarboxylating) (EC 2.3.1.179, 2.3.1.180, 2.3.1.41, 2.3.1.85, 2.3.1.86), encoded by Cphamn1_0178.
- acetyl-[acyl-carrier protein] + carboxyacetyl-[acyl-carrier protein] <-> acetoacetyl-[acyl-carrier protein] + CO(2) + holo-[acyl-carrier protein] in the intracellular. Acyl-[acyl-carrier-protein]:malonyl-[acyl-carrier-protein] C-acyltransferase (decarboxylating) (EC 2.3.1.179, 2.3.1.180, 2.3.1.41, 2.3.1.85, 2.3.1.86), encoded by Cphamn1_0182 or Cphamn1_0178.
- CoA + acetyl-[acyl-carrier protein] <-> acetyl-CoA(4-) + holo-[acyl-carrier protein] in the intracellular. acetyl-CoA:[acyl-carrier-protein] S-acetyltransferase (EC 2.3.1.179, 2.3.1.180, 2.3.1.38, 2.3.1.41, 2.3.1.85, 2.3.1.86), encoded by Cphamn1_0182.
- CO(2) + 3-Oxotetradecanoyl-[acp] + holo-[acyl-carrier protein] <-> carboxyacetyl-[acyl-carrier protein] + a dodecanoyl-[acp] in the intracellular. dodecanoyl-[acyl-carrier-protein]:malonyl-[acyl-carrier-protein] C-acyltransferase (decarboxylating) (EC 2.3.1.179, 2.3.1.180, 2.3.1.41, 2.3.1.85, 2.3.1.86), encoded by Cphamn1_0178.
- H(+) + NADH(2-) + trans-Dodec-2-enoyl-[acp] <-> a dodecanoyl-[acp] + NAD(+) in the intracellular. Dodecanoyl-[acyl-carrier protein]:malonyl-CoA C-acyltransferase(decarboxylating, oxoacyl- and enoyl-reducing) (EC 1.3.1.9, 2.3.1.86), encoded by Cphamn1_0798.
- H(+) + trans-Dodec-2-enoyl-[acp] + NADPH <-> NADP(+) + a dodecanoyl-[acp] in the intracellular. Dodecanoyl-[acyl-carrier protein]: malonyl-CoA C-acyltransferase(decarboxylating, oxoacyl- and enoyl-reducing and thioester-hydrolysing) (EC 1.3.1.10, 2.3.1.85), encoded by Cphamn1_0798.
- H2O + a dodecanoyl-[acp] <-> H(+) + laurate + holo-[acyl-carrier protein] in the intracellular. Dodecanoyl-[acyl-carrier-protein] hydrolase (EC 3.1.2.14, 3.1.2.21), no gene assigned.
- CO(2) + 3-Oxododecanoyl-[acp] + holo-[acyl-carrier protein] <-> decanoyl-[acyl-carrier protein] + carboxyacetyl-[acyl-carrier protein] in the intracellular. Decanoyl-[acyl-carrier protein]:malonyl-[acyl-carrier-protein] C-acyltransferase (decarboxylating) (EC 2.3.1.179, 2.3.1.180, 2.3.1.41, 2.3.1.85, 2.3.1.86), encoded by Cphamn1_0178.
- H(+) + NADH(2-) + trans-Dec-2-enoyl-[acp] <-> decanoyl-[acyl-carrier protein] + NAD(+) in the intracellular. Decanoyl-[acyl-carrier protein]:malonyl-CoA C-acyltransferase(decarboxylating, oxoacyl- and enoyl-reducing) (EC 1.3.1.9, 2.3.1.86), encoded by Cphamn1_0798.
- H(+) + trans-Dec-2-enoyl-[acp] + NADPH <-> decanoyl-[acyl-carrier protein] + NADP(+) in the intracellular. Decanoyl-[acyl-carrier protein]:malonyl-CoA C-acyltransferase(decarboxylating, oxoacyl- and enoyl-reducing and thioester-hydrolysing) (EC 1.3.1.10, 2.3.1.85), encoded by Cphamn1_0798.
- H(+) + trans-Oct-2-enoyl-[acp] + NADPH <-> NADP(+) + octanoyl-[acyl-carrier protein] in the intracellular. Octanoyl-[acyl-carrier protein]:malonyl-CoA C-acyltransferase(decarboxylating, oxoacyl- and enoyl-reducing and thioester-hydrolysing) (EC 1.3.1.10, 2.3.1.85), encoded by Cphamn1_0798.
- H(+) + trans-Hex-2-enoyl-[acp] + NADPH <-> Hexanoyl-[acp] + NADP(+) in the intracellular. Hexanoyl-[acyl-carrier protein]:oxoacyl- and enoyl-reducing and thioester-hydrolysing) (EC 1.3.1.10, 2.3.1.85), encoded by Cphamn1_0798.
- CO(2) + 3-Oxooctanoyl-[acp] + holo-[acyl-carrier protein] <-> carboxyacetyl-[acyl-carrier protein] + Hexanoyl-[acp] in the intracellular. hexanoyl-[acyl-carrier protein]:malonyl-[acyl-carrier-protein] C-acyltransferase (decarboxylating) (EC 2.3.1.179, 2.3.1.180, 2.3.1.41, 2.3.1.85, 2.3.1.86), encoded by Cphamn1_0178.
- H(+) + NADH(2-) + trans-Hex-2-enoyl-[acp] <-> Hexanoyl-[acp] + NAD(+) in the intracellular. Hexanoyl-[acyl-carrier protein]:malonyl-CoA C-acyltransferase(decarboxylating, oxoacyl- and enoyl-reducing) (EC 1.3.1.9, 2.3.1.86), encoded by Cphamn1_0798.
- H(+) + NADH(2-) + trans-Tetradec-2-enoyl-[acp] <-> myristoyl-[acyl-carrier protein] + NAD(+) in the intracellular. Tetradecanoyl-[acyl-carrier protein]:malonyl-CoA C-acyltransferase(decarboxylating, oxoacyl- and enoyl-reducing) (EC 1.3.1.9, 2.3.1.86), encoded by Cphamn1_0798.
- H(+) + NADH(2-) + trans-Oct-2-enoyl-[acp] <-> NAD(+) + octanoyl-[acyl-carrier protein] in the intracellular. Octanoyl-[acyl-carrier protein]:malonyl-CoA C-acyltransferase(decarboxylating, oxoacyl- and enoyl-reducing) (EC 1.3.1.9, 2.3.1.86), encoded by Cphamn1_0798.
- H(+) + NADH(2-) + But-2-enoyl-[acyl-carrier protein] <-> Butyryl-[acp] + NAD(+) in the intracellular. Butyryl-[acyl-carrier protein]:malonyl-CoA C-acyltransferase(decarboxylating, oxoacyl- and enoyl-reducing) (EC 1.3.1.9, 2.3.1.86), encoded by Cphamn1_0798.
- CO(2) + 3-Oxohexanoyl-[acp] + holo-[acyl-carrier protein] <-> carboxyacetyl-[acyl-carrier protein] + Butyryl-[acp] in the intracellular. butyryl-[acyl-carrier protein]:malonyl-[acyl-carrier-protein] C-acyltransferase (decarboxylating) (EC 2.3.1.179, 2.3.1.180, 2.3.1.41, 2.3.1.85, 2.3.1.86), encoded by Cphamn1_0178.
- H(+) + But-2-enoyl-[acyl-carrier protein] + NADPH <-> Butyryl-[acp] + NADP(+) in the intracellular. Butyryl-[acyl-carrier protein]:malonyl-CoA C-acyltransferase(decarboxylating, oxoacyl- and enoyl-reducing and thioester-hydrolysing) (EC 1.3.1.10), encoded by Cphamn1_0798.
- CO(2) + 3-Oxodecanoyl-[acp] + holo-[acyl-carrier protein] <-> carboxyacetyl-[acyl-carrier protein] + octanoyl-[acyl-carrier protein] in the intracellular. Octanoyl-[acyl-carrier protein]:malonyl-[acyl-carrier-protein] C-acyltransferase (decarboxylating) (EC 2.3.1.179, 2.3.1.180, 2.3.1.41, 2.3.1.85, 2.3.1.86), encoded by Cphamn1_0178.
- CoA + carboxyacetyl-[acyl-carrier protein] <-> malonyl-CoA(5-) + holo-[acyl-carrier protein] in the intracellular. Malonyl-CoA:[acyl-carrier-protein] S-malonyltransferase (EC 2.3.1.0, 2.3.1.39, 2.3.1.85, 2.3.1.86), encoded by Cphamn1_0181.
- H(+) + malonyl-CoA(5-) + ADP + phosphate <-> acetyl-CoA(4-) + ATP + bicarbonate in the intracellular. Acetyl-CoA:carbon-dioxide ligase (ADP-forming) (EC 6.4.1.2), encoded by Cphamn1_0321 or Cphamn1_0322 or Cphamn1_0325 or Cphamn1_2039.
- diphosphate(3-) + AMP + palmitoyl-CoA <-> palmitate + CoA + ATP in the intracellular. Palmitate:CoA ligase (AMP-forming) (EC 6.2.1.12, 6.2.1.3), encoded by Cphamn1_1299 or Cphamn1_1398.